Glycolysis / Gluconeogenesis in Cutibacterium acnes 266
Subsystem of 909952.3 (emmamglass/PATHGENN), a genome-scale metabolic model of Cutibacterium acnes 266. It holds 29 reactions and 59 genes.
The model file names no subsystems; reactions are grouped by the subsystem or pathway that their identifiers have in BiGG, VMH, KEGG or MetaCyc, so a group may be only a fragment of its pathway.
The model names genes by KEGG entries, such as saca:FFV09_06115. These are probably homologs, not this organism's own genes.

reaction | equation | compartment | EC | gene rule | PMID
rxn38359_c: ATP:alpha-D-glucose 6-phosphotransferase | ALPHA-D-GLUCOSE + ATP <-> 6-O-phosphonato-alpha-D-glucopyranose + ADP + H+ | cytosol | 2.7.1.1, 2.7.1.2 | saca:FFV09_06115 or lim:L103DPR2_00083 or pak:HMPREF0675_3791 or thep:DYI95_002285 | -
rxn15363_c: Protein-N(pai)-phosphohistidine:sugar N(pai)-phosphotransferase | Protein N-pros-phosphohistidine + ALPHA-D-GLUCOSE <-> Protein histidine + 6-O-phosphonato-alpha-D-glucopyranose | cytosol | 2.7.1.69 | pac:PPA0679 or pak:HMPREF0675_3340 or pak:HMPREF0675_3339 | -
rxn06678_c: Protein-N(pai)-phosphohistidine:sugar N(pai)-phosphotransferase | Salicin + Protein N-pros-phosphohistidine <-> Salicin-6P + Protein histidine | cytosol | 2.7.1.69 | pac:PPA0679 or pak:HMPREF0675_3339 | -
rxn03482_c: Salicin 6-phosphate glucohydrolase | Salicin-6P + H2O <-> Saligenin + beta-D-Glucose 6-phosphate | cytosol | 3.2.1.86 | paw:PAZ_c11940 or pac:PPA0061 | -
rxn33404_c: Glucokinase | beta-D-Glucose + ATP <-> beta-D-Glucose 6-phosphate + ADP + H+ | cytosol | 2.7.1.1, 2.7.1.2 | saca:FFV09_06115 or lim:L103DPR2_00083 or pak:HMPREF0675_3791 or thep:DYI95_002285 | -
rxn03481_c: Arbutin 6-phosphate glucohydrolase | Arbutin-6P + H2O <-> Quinol + beta-D-Glucose 6-phosphate | cytosol | 3.2.1.86 | paw:PAZ_c11940 or pac:PPA0061 | -
rxn34220_c: Glucose-6-Phosphate Isomerase | D-glucose-6-phosphate <-> beta-D-Glucose 6-phosphate | cytosol | 5.1.3.15, 5.3.1.9 | ace:Acel_0467 or pak:HMPREF0675_5192 or paw:PAZ_c21390 | -
rxn33486_c: Glucose-6-Phosphate Isomerase | beta-D-Glucose 6-phosphate <-> D-fructose-6-phosphate | cytosol | 5.3.1.9 | ace:Acel_0467 or pak:HMPREF0675_5192 | -
rxn06860_c: Protein-N(pai)-phosphohistidine:sugar N(pai)-phosphotransferase | Ursin + Protein N-pros-phosphohistidine <-> Arbutin-6P + Protein histidine | cytosol | 2.7.1.69 | pac:PPA0679 or pak:HMPREF0675_3339 | -
rxn38399_c: RXN-6182 | 6-O-phosphonato-alpha-D-glucopyranose <-> 6-O-phosphonato-beta-D-fructofuranose | cytosol | 5.3.1.9 | ace:Acel_0467 or pak:HMPREF0675_5192 | -
rxn38004_c: 6-phosphofructokinase | ATP + 6-O-phosphonato-beta-D-fructofuranose <-> ADP + H+ + 1,6-di-O-phosphonato-beta-D-fructofuranose | cytosol | 2.7.1.11 | pcn:TIB1ST10_00465 or paw:PAZ_c01550 or pak:HMPREF0675_5342 | -
rxn38097_c: 1,6-Diphosphofructose aldolase | 1,6-di-O-phosphonato-beta-D-fructofuranose <-> Glycerone-phosphate + Glyceraldehyde3-phosphate | cytosol | 4.1.2.13 | paw:PAZ_c21000 or pak:HMPREF0675_5089 | -
rxn33035_c: Triosephosphate Isomerase | Glyceraldehyde3-phosphate <-> Glycerone-phosphate | cytosol | 5.3.1.1 | salr:FQU85_08820 or pak:HMPREF0675_3883 | -
rxn38113_c: 3-phosphoglyceraldehyde dehydrogenase | NAD + Phosphate + Glyceraldehyde3-phosphate <-> NADH + H+ + 1,3-Bisphospho-D-glycerate | cytosol | 1.2.1.12, 1.2.1.59 | pak:HMPREF0675_3881 | -
rxn38257_c: 3-PGK | ATP + 3-Phosphoglycerate <-> 1,3-Bisphospho-D-glycerate + ADP | cytosol | 2.7.2.3 | pak:HMPREF0675_3882 | -
rxn38034_c: ALCOHOL-DEHYDROG-RXN | Ethanol + NAD <-> Acetaldehyde + NADH + H+ | cytosol | 1.1.1.1, 1.1.1.71 | msg:MSMEI_6651 or bul:BW21_1944 or kra:Krad_2224 or pac:PPA0539 or wei:EQG49_11970 or reh:H16_B1699 | -
rxn31362_c: Aldehyde Dehydrogenase, Putative (Aldh) | H2O + NAD + Acetaldehyde <-> NADH + Acetate + 2 H+ | cytosol | 1.2.1.3, 1.2.1.5 | sld:T261_0279 | -
rxn30338_c: Acetyl-Coa Synthetase | ATP + CoA + Acetate -> PPi + AMP + Acetyl-CoA + H+ | cytosol | 6.2.1.1 | msv:Mesil_1587 or pra:PALO_06515 or acij:JS278_01937 or paw:PAZ_c09470 | -
rxn35453_c: pyruvate synthase | CoA + Pyruvate + 2 Oxidizedferredoxin <-> CO2 + Acetyl-CoA + H+ + 2 Reducedferredoxin | cytosol | 1.2.7.-, 1.2.7.1 | paw:PAZ_c01730 or paw:PAZ_c19830 or paw:PAZ_c19820 | -
rxn38077_c: DIHYDLIPACETRANS-RXN | Acetyl-CoA + Dihydrolipoamide <-> CoA + S-Acetyldihydrolipoamide | cytosol | 2.3.1.12 | cacn:RN83_10670 | -
rxn34254_c: 2-(alpha-Hydroxyethyl)thiamine diphosphate:lipoamide | Lipoamide + 2-Hydroxyethyl-ThPP <-> TPP + S-Acetyldihydrolipoamide | cytosol | 1.2.4.1 | pav:TIA2EST22_10160 or paw:PAZ_c10320 or pak:HMPREF0675_5145 | -
rxn31361_c: pyruvate dehydrogenase E1 component alpha subunit | Pyruvate + TPP + H+ -> CO2 + 2-Hydroxyethyl-ThPP | cytosol | 1.2.4.1, 2.2.1.6, 4.1.1.1 | pav:TIA2EST22_06855 or pav:TIA2EST22_10160 or paw:PAZ_c10320 or prl:BCB70_03490 or pak:HMPREF0675_5145 | -
rxn35234_c: 2-Phospho-D-glycerate 2,3-phosphomutase | 3-Phosphoglycerate <-> 2-Phospho-D-glycerate | cytosol | 5.4.2.1, 5.4.2.11, 5.4.2.12 | paw:PAZ_c04290 or pac:PPA0364 or noz:DMB37_07705 or pav:TIA2EST22_04075 or eic:NT01EI_0625 | -
rxn37953_c: 14-3-2-protein | 2-Phospho-D-glycerate <-> H2O + Phosphoenolpyruvate | cytosol | 4.2.1.11 | pac:PPA0545 or arx:ARZXY2_4352 | -
rxn35242_c: ATP:pyruvate 2-O-phosphotransferase | ADP + Phosphoenolpyruvate + H+ <-> ATP + Pyruvate | cytosol | 2.7.1.40 | paz:TIA2EST2_03810 | -
rxn34240_c: (S)-Lactate:NAD+ oxidoreductase | L-Lactate + NAD <-> NADH + Pyruvate + H+ | cytosol | 1.1.1.27 | pac:PPA1952 or pak:HMPREF0675_3945 or pac:PPA0012 | -
rxn34185_c: Aldose 1-epimerase | D-Glucose <-> beta-D-Glucose | cytosol | 5.1.3.3 | pac:PPA1015 | -
rxn31329_c: Enzyme N6-(Dihydrolipoyl)Lysine:Nad+ Oxidoreductase; Dihydrolipoyl Dehydrogenase | Dihydrolipoamide-E + NAD <-> Enzyme N6-(lipoyl)lysine + NADH + H+ | cytosol | 1.8.1.4 | pax:TIA2EST36_06080 or dru:Desru_3401 or mac:MA_1652 | -
rxn33867_c: Phosphoglucomutase | Glucose-1-phosphate <-> D-glucose-6-phosphate | cytosol | 5.4.2.2, 5.4.2.5 | pac:PPA1105 or salx:SALLE_v1c03860 or glo:Glov_1605 | -

Genes: pav:TIA2EST22_06855, pav:TIA2EST22_10160, paw:PAZ_c10320, prl:BCB70_03490, pak:HMPREF0675_5145, salr:FQU85_08820, pak:HMPREF0675_3883, saca:FFV09_06115, lim:L103DPR2_00083, pak:HMPREF0675_3791, thep:DYI95_002285, msg:MSMEI_6651, bul:BW21_1944, kra:Krad_2224, pac:PPA0539, wei:EQG49_11970, reh:H16_B1699, paw:PAZ_c04290, pac:PPA0364, noz:DMB37_07705, pav:TIA2EST22_04075, eic:NT01EI_0625, pac:PPA1015, pak:HMPREF0675_3882, paw:PAZ_c11940, pac:PPA0061, paw:PAZ_c01730, paw:PAZ_c19830, paw:PAZ_c19820, pac:PPA1952, pak:HMPREF0675_3945, pac:PPA0012, pak:HMPREF0675_3881, pac:PPA0679, pak:HMPREF0675_3340, pak:HMPREF0675_3339, ace:Acel_0467, pak:HMPREF0675_5192, paw:PAZ_c21390, paw:PAZ_c21000, pak:HMPREF0675_5089, pax:TIA2EST36_06080, dru:Desru_3401, mac:MA_1652, cacn:RN83_10670, pcn:TIB1ST10_00465, paw:PAZ_c01550, pak:HMPREF0675_5342, pac:PPA1105, salx:SALLE_v1c03860, glo:Glov_1605, sld:T261_0279, pac:PPA0545, arx:ARZXY2_4352, msv:Mesil_1587, pra:PALO_06515, acij:JS278_01937, paw:PAZ_c09470, paz:TIA2EST2_03810